Pathway: Teichoic acid biosynthesis - Yersinia pestis Z176003
KEGG pathway ypz00552
Organism: Yersinia pestis Z176003 (Prokaryotes > Bacteria > Enterobacteria > Yersinia)
The steps and any description are KEGG's general ones. This genome's genes are matched to them by orthology.
Class: Metabolism > Glycan biosynthesis and metabolism

Teichoic acids (TAs) are a class of cell surface glycopolymers found in the cell wall of Gram-positive bacteria. They are anionic polymers consisting of glycerol phosphate (GroP) or ribitol phosphate (RboP) repeat units linked by phosphodiester bonds. There are two types of teichoic acids: wall teichoic acid (WTA), which is attached to peptidoglycan by a disaccharide linkage unit, and lipoteichoic acid (LTA), which is attached to the plasma membrane by the Glc-DAG anchor. The repat units of both WTA and LTA may further be modified by glycosyl residues and/or D-alanine esters, generating structural variations.

[Reactions]
- di-trans,poly-cis-Undecaprenyl diphosphate => di-trans,poly-cis-Undecaprenyl phosphate. di-trans,poly-cis-Undecaprenyl diphosphate + H2O <=> di-trans,poly-cis-Undecaprenyl phosphate + Orthophosphate (R05627, EC 3.6.1.27). Catalysed by undecaprenyl-diphosphatase: uppP (YPZ3_0609); undecaprenyl-diphosphatase: YPZ3_1212.
- UDP-N-acetyl-D-glucosamine + di-trans,poly-cis-Undecaprenyl phosphate => N-Acetyl-alpha-D-glucosaminyl-diphospho-ditrans,octacis-undecaprenol. UDP-N-acetyl-D-glucosamine + di-trans,poly-cis-Undecaprenyl phosphate <=> N-Acetyl-alpha-D-glucosaminyl-diphospho-ditrans,octacis-undecaprenol + UMP (R12859, EC 2.7.8.33). Catalysed by UDP-GlcNAc:undecaprenyl-phosphate/decaprenyl-phosphate GlcNAc-1-phosphate transferase: rfe (YPZ3_3420).

[Compounds on the reference map, across all species]
UDP-N-acetyl-alpha-D-glucosamine; Choline; D-Alanine; CDP-choline; Phosphatidylglycerol; CDP-glycerol; Choline phosphate; 1,2-Diacyl-sn-glycerol; CDP-ribitol; di-trans,poly-cis-Undecaprenyl diphosphate; UDP-2-acetamido-4-dehydro-2,6-dideoxyglucose; di-trans,poly-cis-Undecaprenyl phosphate; N-Acetyl-beta-D-mannosaminyl-(1->4)-N-acetyl-alpha-D-glucosaminyl-diphospho-ditrans,octacis-undecaprenol; UDP-D-glucose; UDP-D-galactose; UDP-N-acetyl-D-glucosamine; UDP-N-acetyl-D-galactosamine; UDP-N-acetyl-D-mannosamine; beta-GlcNAc-P-undecaprenol; N-Acetyl-alpha-D-glucosaminyl-diphospho-ditrans,octacis-undecaprenol; 4-O-[(2R)-1-Glycerophospho]-N-acetyl-beta-D-mannosaminyl-(1->4)-N-acetyl-alpha-D-glucosaminyl-diphospho-ditrans,octacis-undecaprenol; PolyGroP-WTA; alpha-Glycosylated WTA; Und-PP-GlcNAc-ManNAc-GroP-RboP; PolyRboP-WTA; beta-Glycosylated WTA; (Ala)1 (Glc)1 (GlcNAc)1 (Gro)1 (ManNAc)1 (Rib-ol)2 (*)1 (P)3 (PP-Und)1; (GlcNAc)1 (Gro)2 (ManNAc)1 (P)2 (PP-Und)1; (GlcNAc)1 (Gro)2 (ManNAc)1 (Rib-ol)1 (*)1 (P)3 (PP-Und)1; alpha-O-GlcNAcylated WTA; (Ala)1 (GlcNAc)2 (Gro)2 (ManNAc)1 (Rib-ol)1 (*)1 (P)3 (PP-Und)1; beta-O-GlcNAcylated WTA; (Ala)1 (GlcNAc)2 (Gro)2 (ManNAc)1 (Rib-ol)1 (*)1 (P)3 (PP-Und)1; (GlcNAc)2 (Gro)2 (ManNAc)1 (Rib-ol)1 (*)1 (P)3 (PP-Und)1; (Ala)1 (GlcNAc)2 (Gro)2 (ManNAc)1 (Rib-ol)1 (*)1 (P)3 (PP-Und)1; (Ala)1 (Glc)1 (GlcNAc)1 (Gro)2 (ManNAc)1 (*)1 (P)2 (PP-Und)1; beta-Glc-DAG; Glc2-DAG; GroP-Glc2DAG; Polyglycerolphosphate lipoteichoic acid; (DAG)1 (Glc)2 (GlcNAc)1 (Gro)2 (*)1 (P)2; (Ala)1 (DAG)1 (Glc)2 (GlcNAc)1 (Gro)2 (*)1 (P)2; alpha-Glc-DAG; GalGlc-DAG; GroP-Gal-Glc-DAG; Polyglycerolphosphate lipoteichoic acid; Und-P-Gal; (DAG)1 (Gal)2 (Glc)1 (Gro)2 (*)1 (P)2; (Ala)1 (DAG)1 (Gal)2 (Glc)1 (Gro)2 (*)1 (P)2; UDP-AATGal; (FucNAc4N)1 (PP-Und)1; (FucNAc4N)1 (Glc)1 (PP-Und)1; (FucNAc4N)1 (Glc)1 (Rib-ol)1 (P)1 (PP-Und)1; (FucNAc4N)1 (GalNAc)1 (Glc)1 (Rib-ol)1 (P)1 (PP-Und)1; (FucNAc4N)1 (GalNAc)2 (Glc)1 (Rib-ol)1 (P)1 (PP-Und)1; (Cho)1 (FucNAc4N)1 (GalNAc)2 (Glc)1 (Rib-ol)1 (P)2 (PP-Und)1; (Cho)2 (FucNAc4N)1 (GalNAc)2 (Glc)1 (Rib-ol)1 (P)3 (PP-Und)1; (Cho)4 (FucNAc4N)2 (GalNAc)4 (Glc)2 (Rib-ol)2 (*)1 (P)6 (PP-Und)1; (Cho)4 (DAG)1 (FucNAc4N)2 (GalNAc)4 (Glc)3 (Rib-ol)2 (*)1 (P)6

[Related pathways]
- Glycerolipid metabolism; Terpenoid backbone biosynthesis
